Results_151015_negative_control_0.25_iMM904_NADcorrected_1127_FTHFLm (tlawrence3/Tasmanian-Devil): Methylglyoxal Metabolism
Organism: Saccharomyces cerevisiae S288C
3 reactions and 2 genes.
The model file names no subsystems; reactions are grouped by the subsystem or pathway that their identifiers have in BiGG, VMH, KEGG or MetaCyc, so a group may be only a fragment of its pathway.

1. Methylglyoxal synthase, EC 4.2.3.3
   Dihydroxyacetone_phosphate → Methylglyoxal + Phosphate  (cytosol)

2. Lactoylglutathione lyase, EC 4.4.1.5
   Reduced_glutathione + Methylglyoxal → R S Lactoylglutathione  (cytosol)
   Genes: GLO1 [YML004C]

3. Hydroxyacylglutathione hydrolase, EC 3.1.2.6
   H2O + R S Lactoylglutathione → Reduced_glutathione + H + D_Lactate  (cytosol)
   Genes: GLO2 [YDR272W]